One subsystem of Lactobacillus sp. HMSC08B12 (Tjmoutinho/Lactobacillus), a genome-scale metabolic model of Lactobacillus sp. HMSC08B12: 4 reactions and 5 genes.
The model file names no subsystems; reactions are grouped by the subsystem or pathway that their identifiers have in BiGG, VMH, KEGG or MetaCyc, so a group may be only a fragment of its pathway.

1. (1S,2R)-1-C-(indol-3-yl)glycerol 3-phosphate D-glyceraldehyde-3-phosphate-lyase, EC 4.1.2.8, 4.2.1.20
   Indoleglycerol phosphate <=> Glyceraldehyde3-phosphate + indol  (cytosol)
   Genes: 1581136_._3_._peg_._412

2. L-serine hydro-lyase (adding indole; L-tryptophan-forming), EC 4.2.1.122, 4.2.1.20
   L-Serine + indol => H2O + L-Tryptophan  (cytosol)
   Genes: 1581136_._3_._peg_._412

3. Shikimate:NADP+ 3-oxidoreductase, EC 1.1.1.25, 1.1.1.282
   NADP + Shikimate <=> NADPH + H+ + 3-Dehydroshikimate  (cytosol)
   Genes: 1581136_._3_._peg_._1465 or 1581136_._3_._peg_._1473 or 1581136_._3_._peg_._1475

4. 3-Dehydroquinate hydro-lyase, EC 4.2.1.10
   5-Dehydroquinate => H2O + 3-Dehydroshikimate  (cytosol)
   Genes: 1581136_._3_._peg_._1467

Subsystem: Phenylalanine, tyrosine and tryptophan biosynthesis